Pathway: Cationic antimicrobial peptide (CAMP) resistance - Vibrio cholerae O1 El Tor MS6
KEGG pathway vcs01503
Organism: Vibrio cholerae O1 El Tor MS6 (Prokaryotes > Bacteria > other Gammaproteobacteria > Vibrio)
Derived from the reference map by orthology, which does not show that the pathway is active here.
Class: Human Diseases > Drug resistance: antimicrobial

Cationic antimicrobial peptides (CAMPs) play an important role in host defense against microbial infection and are key components of the innate immune response. These are found among all classes of life ranging from prokaryotes to humans. In addition to the natural peptides, thousands of synthetic variants have been produced. CAMPs weaken the integrity of the bacterial inner and outer membranes and subsequently kill bacterial cells. On the other hand, bacteria have developed a number of mechanisms against CAMPs. These resistance mechanisms include decreased affinity to CAMPs by substitution of anionic cell surface constituents with cationic molecules; biosynthesis and crosslinking of cell envelope components; external trapping mechanisms that bind or neutralize the CAMPs by direct secretion of proteins, or the release of CAMPs binding molecules from the host cell surface; membrane efflux pumps; and production of peptidases.

Interactions and regulation (reference wiring, genes placed by orthology):
* Key: -> activation, -| inhibition, => induced expression, =| repressed expression, --- binding, -+- dissociation, ..> indirect effect, -/- lost interaction, ... state change.
* MS6_1461 [sapA] --- MS6_1462 [sapB]
* MS6_2409 [cpxA] -> MS6_2408 [cpxR]
* MS6_2408 [cpxR] => MS6_0201 [amiABC]; MS6_A0044 [ldtA_B_C_E]; MS6_0390 [degP]; MS6_2582 [dsbA]; MS6_2043 [PPIA]
* MS6_1464 [sapD] --- MS6_1462 [sapB]
* MS6_1465 [sapF] --- MS6_1463 [sapC]
* MS6_0036 [acrA]/MS6_0712 [acrA]/MS6_A0689 [acrA] --- MS6_0035 [acrB]/MS6_0713 [acrB]/MS6_A0688 [acrB]
* the complex of MS6_0036 [acrA]/MS6_0712 [acrA]/MS6_A0689 [acrA] + MS6_0035 [acrB]/MS6_0713 [acrB]/MS6_A0688 [acrB] --- MS6_1349 [tolC]/MS6_1388 [tolC]/MS6_2167 [tolC]
* MS6_1994 [lpxA] -> KDO2-lipid A

Genes:
* MS6_A1131: putative membrane protein [K03760; EC 2.7.8.43]
* MS6_1461: peptide transport periplasmic protein SapA [K19226]
* MS6_1462: peptide transport system permease protein SapB [K19227]
* MS6_1463: peptide transport system permease protein SapC [K19228]
* MS6_1464: peptide transport system ATP-binding protein SapD [K19229]
* MS6_1465: peptide transport system ATP-binding protein SapF [K19230]
* MS6_2409: copper sensory histidine kinase CpxA [K07640; EC 2.7.13.3]
* MS6_2408: copper-sensing two-component system response regulator CpxR [K07662]
* MS6_0201: N-acetylmuramoyl-L-alanine amidase [K01448; EC 3.5.1.28]
* MS6_A0044: hypothetical protein [K19236]
* MS6_0390: outer membrane stress sensor protease DegQ [K04771; EC 3.4.21.107]
* MS6_2582: periplasmic thiol:disulfide interchange protein DsbA [K03673; EC 1.8.4.15]
* MS6_2043: hypothetical protein [K03767; EC 5.2.1.8]
* MS6_0036: hypothetical protein [K03585]
* MS6_0712: hypothetical protein [K03585]
* MS6_A0689: membrane-fusion protein [K03585]
* MS6_0035: hypothetical protein [K18138]
* MS6_0713: RND multidrug efflux transporter [K18138]
* MS6_A0688: acriflavin resistance protein [K18138]
* MS6_1349: type I secretion outer membrane protein, TolC precursor [K12340]
* MS6_1388: outer membrane protein [K12340]
* MS6_2167: type I secretion outer membrane protein, TolC precursor [K12340]
* MS6_1994: UDP-N-acetylglucosamine acyltransferase [K00677; EC 2.3.1.129]
